tetrapyrrole biosynthesis I (from glutamate) in Stanieria cyanosphaera
Subsystem of Stanieria-Cyanosphaera (paromita98/RECONSTRUCTION-OF-GENOME-SCALE-METABOLIC-MODEL), a genome-scale metabolic model of Stanieria cyanosphaera. It holds 6 reactions and 7 genes.

1. 5-aminolevulinate hydro-lyase (adding 5-aminolevulinate and cyclizing; porphobilinogen-forming), EC 4.2.1.24
   2 5-Aminolevulinate -> 2 H2O + H+ + Porphobilinogen  (cytosol)
   Genes: NC_019748_1_4328193_4327279
   KEGG R00036; MetaNetX MNXR103095

2. porphobilinogen:(4-[2-carboxyethyl]-3-[carboxymethyl]pyrrol-2-yl)methyltransferase (hydrolysing), EC 2.5.1.61, 4.3.1.8
   H2O + 4 Porphobilinogen -> 4 NH3 + Hydroxymethylbilane  (cytosol)
   Genes: NC_019748_1_1478960_1478046
   KEGG R00084; MetaNetX MNXR100658

3. Hydroxymethylbilane hydro-lyase(cyclizing), EC 4.2.1.75
   Hydroxymethylbilane <-> H2O + UroporphyrinogenIII  (cytosol)
   Genes: NC_019748_1_2786764_2785991
   KEGG R03165; MetaNetX MNXR105139

4. (S)-4-Amino-5-oxopentanoate 4,5-aminomutase, EC 5.4.3.8
   5-Aminolevulinate <-> L-Glutamate1-semialdehyde  (cytosol)
   Genes: NC_019748_1_3005281_3004079 or NC_019748_1_3513504_3514772
   KEGG R02272; MetaNetX MNXR99850

5. L-glutamate-semialdehyde: NADP+ oxidoreductase(L-glutamyl-tRNA(Glu)-forming), EC 1.2.1.70
   H+ + NADPH + L-Glutamyl-tRNA-Glu -> NADP + L-Glutamate1-semialdehyde + tRNA-Glu  (cytosol)
   Genes: NC_019748_1_2048208_2049467
   KEGG R04109; MetaNetX MNXR100294

6. L-Glutamate:tRNA(Glu) ligase (AMP-forming), EC 6.1.1.17
   ATP + L-Glutamate + tRNA-Glu -> PPi + H+ + AMP + L-Glutamyl-tRNA-Glu  (cytosol)
   Genes: NC_019748_1_935590_934232
   KEGG R05578; MetaNetX MNXR100295